One subsystem of AGORA2 Streptococcus agalactiae FSL C1 487, a genome-scale metabolic model of Streptococcus agalactiae FSL C1 487, version 2.01: 5 reactions and 10 genes.

1. Aminobutyraldehyde Dehydrogenase, EC 1.2.1.-, 1.2.1.19, 1.2.1.3
   4-Aminobutanal + Water + Nicotinamide adenine dinucleotide → 4-Aminobutanoate + 2 proton + Nicotinamide adenine dinucleotide - reduced  (cytosol)
   Genes: WP_000542446.1 or SAG0007_RS115830

2. beta-Alanyl-CoA cmmonia-lyase
   beta-Alanyl-CoA ⇌ proton + Ammonium + acryloyl-CoA(4-)  (cytosol)
   Genes: WP_000164582.1 or SAG0007_RS116560

3. beta-Alanyl-N(pai)-methyl-L-histidine hydrolase
   Anserine + Water ⇌ 3-Methylhistidine + beta-alanine  (cytosol)
   Genes: SAG0007_RS117495

4. N-(D-1-carboxyethyl)-beta-alanine:NAD+ oxidoreductase(beta-alanine-forming)
   beta-Alanopine + Water + Nicotinamide adenine dinucleotide ⇌ beta-alanine + proton + Nicotinamide adenine dinucleotide - reduced + Pyruvate  (cytosol)
   Genes: SAG0007_RS116110 or QOR44_RS06445 [WP_000166043.1] or WP_000358404.1

5. N-Acetyl-beta-alanine amidohydrolase
   Water + N-Acetyl-beta-alanine ⇌ Acetate + beta-alanine  (cytosol)
   Genes: nagA [WP_000170470.1] or SAG0007_RS118945

Subsystem: Beta-alanine metabolism